One subsystem of Lactobacillus delbrueckii subsp. bulgaricus strain Lb1-WT (Tjmoutinho/Lactobacillus), a genome-scale metabolic model of Lactobacillus delbrueckii subsp. bulgaricus: 16 reactions and 2 genes.
The model file names no subsystems; reactions are grouped by the subsystem or pathway that their identifiers have in BiGG, VMH, KEGG or MetaCyc, so a group may be only a fragment of its pathway.

reaction | equation | compartment | EC | gene rule | PMID
cobyrinate:L-glutamine amido-ligase (ADP-forming) | 2 H2O + 2 ATP + 2 L-Glutamine + Cobyrinate <=> 2 ADP + 2 Phosphate + 2 L-Glutamate + 2 H+ + Cob(II)yrinate diamide | cytosol | 6.3.5.11 | 1585_._17_._peg_._103 | -
L-Glutamate:tRNA(Glu) ligase (AMP-forming) | ATP + L-Glutamate + tRNA-Glu => PPi + AMP + H+ + L-Glutamyl-tRNA-Glu | cytosol | 6.1.1.17, 6.1.1.24 | 1585_._17_._peg_._1193 | -
protoheme ferro-lyase (protoporphyrin-forming) | Heme + 2 H+ => Protoporphyrin + Fe2+ | cytosol | 4.99.1.1 | - | -
Protoporphyrinogen-IX:oxygen oxidoreductase | 6 H2O + 2 Protoporphyrin => 3 O2 + 2 ProtoporphyrinogenIX | cytosol | 1.3.3.4 | - | -
Coproporphyrinogen:oxygen oxidoreductase(decarboxylating) | 2 H2O + 2 CO2 + ProtoporphyrinogenIX => O2 + 2 H+ + CoproporphyrinogenIII | cytosol | 1.3.3.3 | - | -
Uroporphyrinogen-III carboxy-lyase | 4 CO2 + CoproporphyrinogenIII => 4 H+ + UroporphyrinogenIII | cytosol | 4.1.1.37 | - | -
S-Adenosyl-L-methionine:uroporphyrin-III C-methyltransferase | 2 S-Adenosyl-L-methionine + UroporphyrinogenIII => 2 S-Adenosyl-homocysteine + H+ + Precorrin 2 | cytosol | 2.1.1.107 | - | -
S-Adenosyl-L-methionine:uroporphyrin-III C-methyltransferase | NAD + Precorrin 2 => NADH + 2 H+ + Sirohydrochlorin | cytosol | 1.3.1.76 | - | -
S-Adenosyl-L-methionine:uroporphyrin-III C-methyltransferase | Sirohydrochlorin + Fe2+ => 2 H+ + Siroheme | cytosol | 4.99.1.4 | - | -
Fe(II):oxygen oxidoreductase | 2 H2O + 4 fe3 => O2 + 4 H+ + 4 Fe2+ | cytosol | 1.16.3.1 | - | -
Nicotinate-nucleotide:dimethylbenzimidazole phospho-D-ribosyltransferase | Nicotinate ribonucleotide + Dimethylbenzimidazole => H+ + Niacin + alpha-Ribazole 5'-phosphate | cytosol | 2.4.2.21 | - | -
alpha-ribazole 5-phosphate phosphatase | H2O + alpha-Ribazole 5'-phosphate => Phosphate + alpha-Ribazole | cytosol | 3.1.3.73 | - | -
Adenosylcobalamin 5'-phosphate synthase | alpha-Ribazole + Adenosylcobinamide-GDP => H+ + GMP + Calomide | cytosol | 2.7.8.26 | - | -
ATP:cobinamide Cobeta-adenosyltransferase | ATP + H+ + Cobinamide => Triphosphate + Adenosyl cobinamide | cytosol | 2.5.1.17 | - | -
Adenosyl cobinamide kinase | ATP + Adenosyl cobinamide => ADP + H+ + Adenosyl cobinamide phosphate | cytosol | 2.7.1.156 | - | -
Adenosyl cobinamide phosphate guanyltransferase | GTP + Adenosyl cobinamide phosphate => PPi + H+ + Adenosylcobinamide-GDP | cytosol | 2.7.7.62 | - | -

Genes: 1585_._17_._peg_._1193, 1585_._17_._peg_._103

Subsystem: Porphyrin and chlorophyll metabolism